Nicotinate and nicotinamide metabolism - Neorhizobium sp. NCHU2750
KEGG pathway nen00760
Organism: Neorhizobium sp. NCHU2750 (Prokaryotes > Bacteria > Alphaproteobacteria > Neorhizobium)
Projected from a reference pathway through KEGG orthologs, so not all of it need apply to this organism.
Class: Metabolism > Metabolism of cofactors and vitamins

[NAD biosynthesis, aspartate => quinolinate => NAD (module M00115, partly present)]
(1) L-Aspartate => Iminoaspartate. L-Aspartate + NAD+ <=> Iminoaspartate + NADH + H+ (R07410, EC 1.4.1.21). Catalysed by aspartate dehydrogenase: NCHU2750_48250, nadX (NCHU2750_42570), nadX (NCHU2750_43420). Alternatively: L-Aspartate + NADP+ <=> Iminoaspartate + NADPH + H+ (R07407, EC 1.4.1.21). Catalysed by aspartate dehydrogenase: NCHU2750_48250, nadX.
(2) Iminoaspartate => Quinolinate. Reaction R04292. No gene is listed for this step.
(3) Quinolinate => Nicotinate D-ribonucleotide. Reaction R03348. No gene is listed for this step.
(4) Nicotinate D-ribonucleotide <=> Deamino-NAD+. ATP + Nicotinate D-ribonucleotide <=> Diphosphate + Deamino-NAD+ (R03005, EC 2.7.7.18). Catalysed by nicotinate-nucleotide adenylyltransferase: nadD (NCHU2750_36760).
(5) Deamino-NAD+ => NAD+. ATP + Deamino-NAD+ + Ammonia <=> AMP + Diphosphate + NAD+ (R00189, EC 6.3.1.5). Catalysed by NAD+ synthase: nadE (NCHU2750_17200), nadE (NCHU2750_00860).

[Nicotinate degradation, nicotinate => fumarate (module M00622, partly present)]
(1) Nicotinate => 6-Hydroxynicotinate. Nicotinate + H2O + 2 Ferricytochrome <=> 6-Hydroxynicotinate + 2 Ferrocytochrome + 2 H+ (R09473, EC 1.17.2.1). Catalysed by nicotinate dehydrogenase subunit A: nicA (NCHU2750_46220); nicotinate dehydrogenase subunit B: nicB (NCHU2750_46230).
(2) 6-Hydroxynicotinate => 2,5-Dihydroxypyridine. Reaction R08764. No gene is listed for this step.
(3) 2,5-Dihydroxypyridine => N-Formylmaleamic acid. Reaction R09125. No gene is listed for this step.
(4) N-Formylmaleamic acid => Maleamate. Reaction R09126. No gene is listed for this step.
(5) Maleamate => Maleic acid. Maleic acid + Ammonia <=> Maleamate + H2O (R03540, EC 3.5.1.107). Catalysed by maleamate amidohydrolase: NCHU2750_54890.
(6) Maleic acid <=> Fumarate (R01087, EC 5.2.1.1). Catalysed by maleate isomerase: NCHU2750_50390.

[Further reactions]
- Succinate semialdehyde => Succinate. Succinate semialdehyde + NAD+ + H2O <=> Succinate + NADH + H+ (R00713, EC 1.2.1.16). Catalysed by succinate-semialdehyde dehydrogenase / glutarate-semialdehyde dehydrogenase: gabD (NCHU2750_41320), gabD (NCHU2750_30030).
- Succinate semialdehyde => Succinate. Succinate semialdehyde + NADP+ + H2O <=> Succinate + NADPH + H+ (R00714, EC 1.2.1.16, 1.2.1.79). Catalysed by succinate-semialdehyde dehydrogenase / glutarate-semialdehyde dehydrogenase: gabD.
- 6-Hydroxynicotinate => 6-Oxo-1,4,5,6-tetrahydronicotinate. 6-Hydroxynicotinate + Reduced ferredoxin <=> 6-Oxo-1,4,5,6-tetrahydronicotinate + Oxidized ferredoxin (R03164, EC 1.3.7.1). Catalysed by 6-hydroxynicotinate reductase: hnr (NCHU2750_46320).
- Nicotinate D-ribonucleotide <=> Nicotinate. Nicotinate D-ribonucleotide + Diphosphate + ADP + Orthophosphate <=> Nicotinate + 5-Phospho-alpha-D-ribose 1-diphosphate + ATP + H2O + H+ (R01724, EC 6.3.4.21). Catalysed by nicotinate phosphoribosyltransferase: pncB (NCHU2750_39420).
- Nicotinate D-ribonucleotide => Nicotinate D-ribonucleoside. Nicotinate D-ribonucleotide + H2O <=> Nicotinate D-ribonucleoside + Orthophosphate (R03346, EC 3.1.3.5). Catalysed by 5'/3'-nucleotidase: surE (NCHU2750_21400); 5'-nucleotidase / UDP-sugar diphosphatase: NCHU2750_27610.
- Nicotinate D-ribonucleoside <=> Nicotinate. Nicotinate D-ribonucleoside + Orthophosphate <=> Nicotinate + alpha-D-Ribose 1-phosphate + H+ (R02295, EC 2.4.2.1). Catalysed by purine-nucleoside phosphorylase: punA (NCHU2750_39730).
- Deamino-NAD+ => Nicotinate D-ribonucleotide. Deamino-NAD+ + H2O <=> AMP + Nicotinate D-ribonucleotide (R03004, EC 3.6.1.22, 3.6.1.9). Catalysed by NAD+ diphosphatase: nudC (NCHU2750_38860); nucleoside triphosphate diphosphatase: mazG (NCHU2750_19710).
- Nicotinamide => Nicotinate. Nicotinamide + H2O <=> Nicotinate + Ammonia (R01268, EC 3.5.1.19). Catalysed by nicotinamidase/pyrazinamidase: pncA (NCHU2750_21060).
- NAD+ => Nicotinamide D-ribonucleotide. NAD+ + H2O <=> AMP + Nicotinamide D-ribonucleotide (R00103, EC 3.6.1.22, 3.6.1.9). Catalysed by NAD+ diphosphatase: nudC; nucleoside triphosphate diphosphatase: mazG.
- Nicotinamide D-ribonucleotide <=> NAD+. ATP + Nicotinamide D-ribonucleotide <=> Diphosphate + NAD+ (R00137, EC 2.7.7.18). Catalysed by nicotinate-nucleotide adenylyltransferase: nadD.
- NAD+ => NADP+. ATP + NAD+ <=> ADP + NADP+ (R00104, EC 2.7.1.23). Catalysed by NAD+ kinase: ppnK (NCHU2750_13520).
- NAD+ <=> NADP+. NADPH + NAD+ <=> NADP+ + NADH (R00112, EC 1.6.1.1). Catalysed by NAD(P) transhydrogenase: sthA (NCHU2750_15020).
- NAD+ <=> NADP+. NADPH + NAD+ + H+ <=> NADP+ + NADH + H+ (R13176, EC 7.1.1.1). Catalysed by proton-translocating NAD(P)+ transhydrogenase subunit alpha: pntA (NCHU2750_49480), pntA (NCHU2750_32010); proton-translocating NAD(P)+ transhydrogenase subunit beta: pntB (NCHU2750_49470), pntB (NCHU2750_32020).
- Nicotinamide D-ribonucleotide => Nicotinate D-ribonucleotide. Nicotinamide D-ribonucleotide + H2O <=> Nicotinate D-ribonucleotide + Ammonia (R02322, EC 3.5.1.42). Catalysed by nicotinamide-nucleotide amidase: cinA (NCHU2750_19870).
- Nicotinamide D-ribonucleotide => Nicotinamide-beta-riboside. Nicotinamide D-ribonucleotide + H2O <=> Nicotinamide-beta-riboside + Orthophosphate (R02323, EC 3.1.3.5). Catalysed by 5'/3'-nucleotidase: surE; 5'-nucleotidase / UDP-sugar diphosphatase: NCHU2750_27610.
- Nicotinamide-beta-riboside <=> Nicotinamide. Nicotinamide-beta-riboside + Orthophosphate <=> Nicotinamide + alpha-D-Ribose 1-phosphate (R02294, EC 2.4.2.1). Catalysed by purine-nucleoside phosphorylase: punA.
